A KEGG organism pathway
Organism: Mesoplasma melaleucae (Prokaryotes > Bacteria > Mycoplasmatota > Mesoplasma)
The steps and any description are KEGG's general ones. This genome's genes are matched to them by orthology.
Only part of this genome's gene assignments is listed here.

[Reactions]
* 2-Oxoglutarate => Succinyl-CoA. 2-Oxoglutarate + CoA + NAD+ <=> Succinyl-CoA + CO2 + NADH + H+ (R08549, EC 1.2.1.105). Catalysed by dihydrolipoyl dehydrogenase: pdhD (EMELA_v1c00570).
* 2-Oxoadipate => Glutaryl-CoA. 2-Oxoadipate + CoA + NAD+ <=> Glutaryl-CoA + CO2 + NADH + H+ (R01933, EC 1.2.1.-). Catalysed by dihydrolipoyl dehydrogenase: pdhD.
* Pyruvate => Acetyl-CoA. Pyruvate + CoA + NAD+ <=> Acetyl-CoA + CO2 + NADH + H+ (R00209, EC 1.2.1.104). Catalysed by pyruvate dehydrogenase E1 component subunit alpha: pdhA (EMELA_v1c00540); pyruvate dehydrogenase E1 component subunit beta: pdhB (EMELA_v1c00550); dihydrolipoyl dehydrogenase: pdhD; pyruvate dehydrogenase E2 component (dihydrolipoyllysine-residue acetyltransferase): pdhC (EMELA_v1c00560).
* 3-Methyl-2-oxobutanoic acid => 2-Methylpropanoyl-CoA. 3-Methyl-2-oxobutanoic acid + CoA + NAD+ <=> 2-Methylpropanoyl-CoA + CO2 + NADH + H+ (R01210, EC 1.2.1.25). Catalysed by dihydrolipoyl dehydrogenase: pdhD.
* (S)-3-Methyl-2-oxopentanoic acid => (S)-2-Methylbutanoyl-CoA. (S)-3-Methyl-2-oxopentanoic acid + CoA + NAD+ <=> (S)-2-Methylbutanoyl-CoA + CO2 + NADH + H+ (R03171, EC 1.2.1.25). Catalysed by dihydrolipoyl dehydrogenase: pdhD.
* 4-Methyl-2-oxopentanoate => 3-Methylbutanoyl-CoA. 4-Methyl-2-oxopentanoate + CoA + NAD+ <=> 3-Methylbutanoyl-CoA + CO2 + NADH + H+ (R01651, EC 1.2.1.25). Catalysed by dihydrolipoyl dehydrogenase: pdhD.

This pathway is 2-Oxocarboxylic acid metabolism - Mesoplasma melaleucae.
KEGG pathway eml01210
Class: Pathway map

[Modules complete in this genome]
* Pyruvate oxidation, pyruvate => acetyl-CoA (M00307)
